Glutamate metabolism in Bacteroides sp 3 2 5
Subsystem of AGORA2 Bacteroides sp 3 2 5, a genome-scale metabolic model of Bacteroides sp 3 2 5, version 2.01. It holds 11 reactions and 10 genes.

- D-Glutamate <=> L-glutamate in the cytosol. glutamate racemase (EC 5.1.1.3), encoded by 457392.3.654.peg.
- 2-Oxoglutarate + L-alanine <=> L-glutamate + Pyruvate in the cytosol. L-Alanine Transaminase (EC 2.6.1.2), encoded by 457392.3.112.peg.
- ATP + L-glutamate + Ammonium => ADP + L-glutamine + H+ + phosphate in the cytosol. Glutamine Synthetase (EC 6.3.1.2), encoded by 457392.3.1511_19.peg or 457392.3.2447_18.peg.
- L-glutamine + H2O => L-glutamate + Ammonium in the cytosol. glutaminase (EC 1.4.1.13, 1.4.7.1, 3.5.1.2, 3.5.1.38, 4.3.3.6, 6.3.4.2, 6.3.5.2, 6.3.5.4, 6.3.5.5), encoded by 457392.3.703.peg.
- L-glutamate + H+ => 4-Aminobutanoate + CO2 in the cytosol. Glutamate Decarboxylase (EC 4.1.1.15), encoded by 457392.3.peg.704.
- L-glutamate + H2O + NAD+ => 2-Oxoglutarate + H+ + NADH + Ammonium in the cytosol. glutamate dehydrogenase (NAD) (EC 1.4.1.4), encoded by 457392.3.2894_6_8.peg.
- L-glutamate + H2O + NADP+ <=> 2-Oxoglutarate + H+ + NADPH + Ammonium in the cytosol. glutamate dehydrogenase (NADP) (EC 1.4.1.4), encoded by 457392.3.2894_6_8.peg.
- 2-Oxoglutarate + L-glutamine + H+ + NADH => 2 L-glutamate + NAD+ in the cytosol. glutamate synthase (NADH2) (EC 1.4.1.13), encoded by 457392.3.1544_3.peg.
- 2-Oxoglutarate + L-glutamine + H+ + NADPH => 2 L-glutamate + NADP+ in the cytosol. glutamate synthase (NADPH) (EC 1.4.1.13), encoded by 457392.3.peg.1544.
- 1-Pyrroline-5-carboxylate + 2 H2O + NAD+ => L-glutamate + H+ + NADH in the cytosol. 1-pyrroline-5-carboxylate dehydrogenase (EC 1.5.1.12), encoded by 457392.3.peg.3077.
- L-Glutamate 5-semialdehyde + H2O + NAD+ => L-glutamate + 2 H+ + NADH in the cytosol. 1-pyrroline-5-carboxylate dehydrogenase (EC 1.5.1.12), encoded by 457392.3.peg.3077.